MetaCyc:L-leucine biosynthesis in an organism or community that the file does not name
Subsystem of Model Exported from COBRA Toolbox (emilpaulitz/PCM), a genome-scale metabolic model of an organism or community that the file does not name. It holds 13 reactions and 9 genes.

reaction | equation | compartment | EC | gene rule | PMID
R01090: L-Leucine:2-oxoglutarate aminotransferase | alpha-Ketoglutarate, 2-Oxoglutarate + L-Leucine + 0.0862236 prot_G00713 → Glutamate + 4-Methyl-2-oxopentanoate | chloroplast | 2.6.1.42 | ATTanz_1_3G45490 | -
R01090_REV: L-Leucine:2-oxoglutarate aminotransferase (reversible) | Glutamate + 4-Methyl-2-oxopentanoate + 0.149044 prot_G00713 → alpha-Ketoglutarate, 2-Oxoglutarate + L-Leucine | chloroplast | 2.6.1.42 | ATTanz_1_3G45490 | -
R01213_EXP_1: acetyl-CoA:3-methyl-2-oxobutanoate C-acetyltransferase (thioester-hydrolysing, carboxymethyl-forming); | H2O, water + [FA0705] CoA 2:0 [Acetyl coenzyme A] + 3-Methyl-2-oxobutanoate + 0.0353549 prot_G00066 → H+, proton + alpha-Isopropylmalate + CoA | chloroplast | 2.3.3.13 | ATTanz_1_1G27070 | -
R03968: 2-Isopropylmalate hydro-lyase | 2 H+, proton + alpha-Isopropylmalate + 7.76034e-05 prot_G00519 + 0.000159793 prot_G01076 → H2O, water + 2-Isopropylmaleate | chloroplast | 4.2.1.33 | ATTanz_1_2G42350 and ATTanz_1_4G20440 | -
R01213_EXP_2: acetyl-CoA:3-methyl-2-oxobutanoate C-acetyltransferase (thioester-hydrolysing, carboxymethyl-forming); | H2O, water + [FA0705] CoA 2:0 [Acetyl coenzyme A] + 3-Methyl-2-oxobutanoate + 0.0348574 prot_G00059 → H+, proton + alpha-Isopropylmalate + CoA | chloroplast | 2.3.3.13 | ATTanz_1_1G65920 | -
R04001: 3-Isopropylmalate hydro-lyase | 2 H+, proton + (2R,3S)-3-Isopropylmalate + 7.76034e-05 prot_G00519 + 0.000159793 prot_G01076 → H2O, water + 2-Isopropylmaleate | chloroplast | 4.2.1.33 | ATTanz_1_2G42350 and ATTanz_1_4G20440 | -
R01213_EXP_3: acetyl-CoA:3-methyl-2-oxobutanoate C-acetyltransferase (thioester-hydrolysing, carboxymethyl-forming); | H2O, water + [FA0705] CoA 2:0 [Acetyl coenzyme A] + 3-Methyl-2-oxobutanoate + 0.0283191 prot_G01340 → H+, proton + alpha-Isopropylmalate + CoA | chloroplast | 2.3.3.13 | ATTanz_1_5G29690 | -
R04426: (2R,3S)-3-isopropylmalate:NAD+ oxidoreductase | H+, proton + (2R,3S)-3-Isopropylmalate + NAD+ + 1.10807 prot_G00399 → NADH + (2S)-2-Isopropyl-3-oxosuccinate | chloroplast | 1.1.1.85 | ATTanz_1_1G72160 | -
R01652: 2-Oxo-4-methyl-3-carboxypentanoate decarboxylation | (2S)-2-Isopropyl-3-oxosuccinate + 1.10807 prot_G00399 → H+, proton + 4-Methyl-2-oxopentanoate + CO2, carbon dioxide | chloroplast | 1.1.1.85 | ATTanz_1_1G72160 | -
R01213_EXP_4: acetyl-CoA:3-methyl-2-oxobutanoate C-acetyltransferase (thioester-hydrolysing, carboxymethyl-forming); | H2O, water + [FA0705] CoA 2:0 [Acetyl coenzyme A] + 3-Methyl-2-oxobutanoate + 0.0283296 prot_G01323 → H+, proton + alpha-Isopropylmalate + CoA | chloroplast | 2.3.3.13 | ATTanz_1_5G29700 | -
R01213_EXP_5: acetyl-CoA:3-methyl-2-oxobutanoate C-acetyltransferase (thioester-hydrolysing, carboxymethyl-forming); | H2O, water + [FA0705] CoA 2:0 [Acetyl coenzyme A] + 3-Methyl-2-oxobutanoate + 0.0282858 prot_G01382 → H+, proton + alpha-Isopropylmalate + CoA | chloroplast | 2.3.3.13 | ATTanz_1_5G29710 | -
R03968_REV: 2-Isopropylmalate hydro-lyase (reversible) | H2O, water + 2-Isopropylmaleate + 7.76034e-05 prot_G00519 + 0.000159793 prot_G01076 → 2 H+, proton + alpha-Isopropylmalate | chloroplast | 4.2.1.33 | ATTanz_1_2G42350 and ATTanz_1_4G20440 | -
R04001_REV: 3-Isopropylmalate hydro-lyase (reversible) | H2O, water + 2-Isopropylmaleate + 7.76034e-05 prot_G00519 + 0.000159793 prot_G01076 → 2 H+, proton + (2R,3S)-3-Isopropylmalate | chloroplast | 4.2.1.33 | ATTanz_1_2G42350 and ATTanz_1_4G20440 | -